Pantothenate and CoA biosynthesis in Streptococcus pneumoniae TCH8431/19A
Subsystem of 525381.4 (emmamglass/PATHGENN), a genome-scale metabolic model of Streptococcus pneumoniae TCH8431/19A. It holds 12 reactions and 11 genes.
The model file names no subsystems; reactions are grouped by the subsystem or pathway that their identifiers have in BiGG, VMH, KEGG or MetaCyc, so a group may be only a fragment of its pathway.
Identifiers like sjj:SPJ_0776 are KEGG genes, often of other species, which seem to stand in for this genome's matching genes.

1. ATP:pantothenate 4'-phosphotransferase, EC 2.7.1.33, 2.7.1.34
   Pantetheine + ATP ⇌ Phosphopantetheine + ADP + H+  (cytosol)
   Genes: sjj:SPJ_0776

2. Pantetheine-Phosphate Adenylyltransferase, EC 2.7.7.3
   ATP + Phosphopantetheine → PPi + Dephospho-CoA  (cytosol)
   Genes: sne:SPN23F19890

3. Dephospho-Coa Kinase, EC 2.7.1.24
   Dephospho-CoA + ATP → ADP + CoA + H+  (cytosol)
   Genes: snt:SPT_1232

4. ATP:pantothenate 4'-phosphotransferase, EC 2.7.1.33
   PAN + ATP ⇌ 4-phosphopantothenate + ADP + H+  (cytosol)
   Genes: sjj:SPJ_0776

5. (R)-4'-Phosphopantothenate:L-Cysteine Ligase, EC 6.3.2.5
   4-phosphopantothenate + CTP + L-Cysteine → PPi + CMP + 2 H+ + (R)-4'-Phosphopantothenoyl-L-cysteine  (cytosol)
   Genes: snt:SPT_0998

6. ATP:pantothenate 4'-phosphotransferase, EC 2.7.1.33
   N-Pantothenoylcysteine + ATP ⇌ (R)-4'-Phosphopantothenoyl-L-cysteine + ADP + H+  (cytosol)
   Genes: sjj:SPJ_0776

7. N-[(R)-4'-Phosphopantothenoyl]-L-cysteine carboxy-lyase, EC 4.1.1.36
   (R)-4'-Phosphopantothenoyl-L-cysteine + H+ → CO2 + Phosphopantetheine  (cytosol)
   Genes: snt:SPT_0997

8. Acetolactate Synthase, EC 2.2.1.6
   2 Pyruvate + H+ → ALCTT + CO2  (cytosol)
   Genes: spn:SP_0446 or spn:SP_0445

9. 2,3-Dihydroxy-3-Methylbutanoate:Nadp+ Oxidoreductase (Isomerizing), EC 1.1.1.86
   NADPH + H+ + ALCTT ⇌ NADP + 2,3-Dihydroxy-isovalerate  (cytosol)
   Genes: spd:SPD_0406

10. 2,3-Dihydroxy-3-methylbutanoate hydro-lyase, EC 4.2.1.9
   2,3-Dihydroxy-isovalerate → H2O + 3-Methyl-2-oxobutanoate  (cytosol)
   Genes: spn:SP_2126

11. (R)-Pantoate:NADP+ 2-oxidoreductase, EC 1.1.1.169
   Pantoate + NADP ⇌ 2-Dehydropantoate + NADPH + H+  (cytosol)
   Genes: sdz:Asd1617_00381

12. CoA:apo-[acyl-carrier-protein] pantetheinephosphotransferase, EC 2.7.8.-, 2.7.8.7
   apo-ACP + CoA ⇌ Adenosine 3-5-bisphosphate + ACP  (cytosol)
   Genes: spn:SP_1699